A KEGG organism pathway
Organism: Chlamydia avium (Prokaryotes > Bacteria > Chlamydiota > Chlamydia)
Genes are placed on KEGG's reference pathway by orthology. The organism may not use every step.

Reactions
  Sulfite => Hydrogen sulfide. Hydrogen sulfide + 3 NADP+ + 3 H2O <=> Sulfite + 3 NADPH + 3 H+ (R00858, EC 1.8.1.2). Catalysed by sulfite reductase (NADPH) flavoprotein alpha-component: M832_00280.

This pathway is Sulfur cycle - Chlamydia avium.
KEGG pathway cav01320
Class: Pathway map
